IAI1 (AuReMe/MeneVal): adenine salvage
Organism: an organism or community that the file does not name
3 reactions and 4 genes.

1. cryptic adenine deaminase (ADENINE-DEAMINASE-RXN)
   H+ + adenine + H2O -> ammonium + hypoxanthine  (cytosol)
   Genes: ECIAI1_3841

2. hypoxanthine phosphoribosyltransferase (HYPOXANPRIBOSYLTRAN-RXN)
   hypoxanthine + 5-phospho-α-D-ribose 1-diphosphate -> IMP + diphosphate  (cytosol)
   Genes: (ECIAI1_0123) or (ECIAI1_0277)

3. adenine phosphoribosyltransferase (ADENPRIBOSYLTRAN-RXN)
   adenine + 5-phospho-α-D-ribose 1-diphosphate -> AMP + diphosphate  (cytosol)
   Genes: ECIAI1_0472

Genes: ECIAI1_3841, ECIAI1_0472, ECIAI1_0123, ECIAI1_0277